(Kdo)2-lipid A biosynthesis (P. gingivalis) in an organism or community that the file does not name
Subsystem of bin_010 (David-Lee86/min-com-choc), a genome-scale metabolic model of an organism or community that the file does not name. It holds 6 reactions and 2 genes.

- a palmitoyl-[acp] + α-Kdo-(2->4)-α-Kdo-(2->6)-lipid IVA (P. gingivalis) -> P. gingivalis Kdo2-lipid A (penta-acylated, bis-phosphorylated) + a soluble [acyl-carrier protein] in the cytosol. RXN-22250, encoded by (bin_010_contig18_73594_74238_-) or (bin_010_contig18_73340_73597_-).
- P. gingivalis Kdo2-lipid A (penta-acylated, bis-phosphorylated) + H2O -> P. gingivalis Kdo2-lipid A (penta-acylated, 4'-dephosphorylated) + phosphate in the cytosol. RXN-22253, no gene assigned.
- P. gingivalis Kdo2-lipid A (penta-acylated, 4'-dephosphorylated) + H2O -> P. gingivalis Kdo2-lipid A (3-deacylated, 4'-dephosphorylated) + (3R)-3-hydroxyhexadecanoate + H+ in the cytosol. RXN-22251, no gene assigned.
- P. gingivalis Kdo2-lipid A (penta-acylated, 4'-dephosphorylated) + H2O -> P. gingivalis Kdo2-lipid A (3'-deacylated, 4'-dephosphorylated) + (3R)-3-hydroxy-13-methyltetradecanoate + H+ in the cytosol. RXN-22252, no gene assigned.
- P. gingivalis Kdo2-lipid A (3'-deacylated, 4'-dephosphorylated) + H2O -> P. gingivalis Kdo2-lipid A (3'-deacylated, non-phosphorylated) + phosphate in the cytosol. RXN-22262, no gene assigned.
- P. gingivalis Kdo2-lipid A (penta-acylated, 4'-dephosphorylated) + H2O -> P. gingivalis Kdo2-lipid A (penta-acylated, non-phosphorylated) + phosphate in the cytosol. RXN-22273, no gene assigned.

Genes: bin_010_contig18_73594_74238_-, bin_010_contig18_73340_73597_-